One subsystem of halo_metacycmodel_50 (Halo-GEM), a genome-scale metabolic model of an organism that the file does not name: 5 reactions and 6 genes.

1. dihydroorotase;dihydrooratase, EC 3.5.2.3
   (S)-dihydroorotate + H2O <-> N-carbamoyl-L-aspartate + H+  (system)
   Genes: g1968 or g3917

2. aspartate carbamoyltransferase;aspartate transcarbamylase, EC 2.1.3.2
   carbamoyl phosphate + L-aspartate <-> N-carbamoyl-L-aspartate + H+ + phosphate  (system)
   Genes: g1968

3. carbamoyl phosphate synthase;carbamoyl-phosphate synthetase;carbamoyl phosphate synthetase;glutamine-dependent carbamoyl-phosphate synthase;carbamoyl-phosphate synthase (glutamine-hydrolysing), EC 6.3.5.5
   2 ATP + L-glutamine + hydrogencarbonate + H2O -> 2 ADP + carbamoyl phosphate + L-glutamate + 2 H+ + phosphate  (system)
   Genes: g1968 or g2282 or g2283

4. orotidine-5'-phosphate decarboxylase;orotidine 5'-phosphate decarboxylase, EC 4.1.1.23
   orotidine 5'-phosphate + H+ -> CO2 + UMP  (system)
   Genes: g3234

5. orotate phosphoribosyltransferase, EC 2.4.2.10
   orotidine 5'-phosphate + diphosphate <-> orotate + 5-phospho-alpha-D-ribose 1-diphosphate  (system)
   Genes: g1872

Subsystem: UMP biosynthesis III